# Cardiolipin Biosynthesis CL(14:0/18:2(9Z,12Z)/18:4(6Z,9Z,12Z,15Z)/22:6(4Z,7Z,10Z,13Z,16Z,19Z)) (PW277378)

Organism: Mus musculus
Category: Metabolic
Propagated by homology from PW202877

## Reactions among these elements
1. Dihydroxyacetone phosphate + NADH => Glycerol 3-phosphate + NAD; enzyme: Glycerol-3-phosphate dehydrogenase [NAD(+)], cytoplasmic (Gpd1)
2. CDP-DG(14:0/18:2(9Z,12Z)) + Glycerol 3-phosphate => PGP(14:0/18:2(9Z,12Z)) + Cytidine monophosphate; enzyme: CDP-diacylglycerol--glycerol-3-phosphate 3-phosphatidyltransferase, mitochondrial
3. Tetradecanoyl-CoA  + Glycerol 3-phosphate => Coenzyme A + LysoPA(14:0/0:0); enzyme: Glycerol-3-phosphate acyltransferase (Gpam), glycerol-3-phosphate acyltransferase
4. LysoPA(14:0/0:0) + Linoleoyl-CoA => Coenzyme A + PA(14:0/18:2(9Z,12Z)); enzyme: 1-Acyl-sn-glycerol-3-phosphate acyltransferase epsilon

## Proteins
Glycerol-3-phosphate dehydrogenase [NAD(+)], cytoplasmic (Gpd1, P13707); Glycerol-3-phosphate dehydrogenase [NAD(+)], cytoplasmic (Gpd1, Q5DTS5); 1-Acyl-sn-glycerol-3-phosphate acyltransferase epsilon (Agpat5, Q9D1E8); 1-acyl-sn-glycerol-3-phosphate acyltransferase epsilon (Agpat5, Q8CGN6); Phosphatidate cytidylyltransferase 2 (Cds2, Q99L43); Phosphatidate cytidylyltransferase 2 (Cds2, Q6NSU1); CDP-diacylglycerol--glycerol-3-phosphate 3-phosphatidyltransferase, mitochondrial (Pgs1, Q8BHF7); CDP-diacylglycerol--glycerol-3-phosphate 3-phosphatidyltransferase, mitochondrial (Pgs1, Q8R4R7); Phosphatidylglycerophosphatase and protein-tyrosine phosphatase 1 (Ptpmt1, Q66GT5); Phosphatidylglycerophosphatase and protein-tyrosine phosphatase 1 (Ptpmt1, Q9D622); Glycerol-3-phosphate acyltransferase; Cardiolipin synthase

## Genes in the diagram
Gpam, Crls1

## Metabolites
CDP-DG(14:0/18:2(9Z,12Z)); Coenzyme A; Cytidine monophosphate; Cytidine triphosphate; Dihydroxyacetone phosphate; Glycerol 3-phosphate; Hydrogen Ion; Linoleoyl-CoA; LysoPA(14:0/0:0); NAD; NADH; PA(14:0/18:2(9Z,12Z)); PG(16:0/16:0); PGP(14:0/18:2(9Z,12Z)); Phosphate; Pyrophosphate; Tetradecanoyl-CoA ; Water

## Description
Cardiolipin (CL) is an important component of the inner mitochondrial membrane where it constitutes about 20% of the total lipid composition. It is essential for the optimal function of numerous enzymes that are involved in mitochondrial energy metabolism (Wikipedia). Cardiolipin biosynthesis occurs mainly in the mitochondria, but there also exists an alternative synthesis route for CDP-diacylglycerol that takes place in the endoplasmic reticulum. This second route may supplement this pathway. All membrane-localized enzymes are coloured dark green in the image. First, dihydroxyacetone phosphate (or glycerone phosphate) from glycolysis is used by the cytosolic enzyme glycerol-3-phosphate dehydrogenase [NAD(+)] to synthesize sn-glycerol 3-phosphate. Second, the mitochondrial outer membrane enzyme glycerol-3-phosphate acyltransferase esterifies an acyl-group to the sn-1 position of sn-glycerol 3-phosphate to form 1-acyl-sn-glycerol 3-phosphate (lysophosphatidic acid or LPA). Third, the enzyme 1-acyl-sn-glycerol-3-phosphate acyltransferase converts LPA into phosphatidic acid (PA or 1,2-diacyl-sn-glycerol 3-phosphate) by esterifying an acyl-group to the sn-2 position of the glycerol backbone. PA is then transferred to the inner mitochondrial membrane to continue cardiolipin synthesis. Fourth, magnesium-dependent phosphatidate cytidylyltransferase catalyzes the conversion of PA into CDP-diacylglycerol. Fifth, CDP-diacylglycerol--glycerol-3-phosphate 3-phosphatidyltransferase synthesizes phosphatidylglycerophosphate (PGP). Sixth, phosphatidylglycerophosphatase and protein-tyrosine phosphatase dephosphorylates PGP to form phosphatidylglycerol (PG). Last, cardiolipin synthase catalyzes the synthesis of cardiolipin by transferring a phosphatidyl group from a second CDP-diacylglycerol to PG. It requires a divalent metal cation cofactor.